Nucleotide Salvage Pathway in an organism or community that the file does not name
Subsystem of Megasphaera genomosp type 2 (ModelSEED/AGORA2_models), a genome-scale metabolic model of an organism or community that the file does not name. It holds 56 reactions and 28 genes.
The model file names no subsystems; reactions are grouped by the subsystem or pathway that their identifiers have in BiGG, VMH, KEGG or MetaCyc, so a group may be only a fragment of its pathway.

- AMP + ATP ⇌ 2 ADP in the cytoplasm. Adenylate Kinase (EC 2.7.4.3), encoded by CAL30_RS05585. Rhea 12976; KEGG R00127; MetaNetX MNXR95450.
- ADPribose + H2O → AMP + 2 H+ + alpha-D-Ribose 5-phosphate in the cytoplasm. ADPribose Diphosphatase (EC 3.6.1.13), encoded by CAL30_RS01610. MetaNetX MNXR95480.
- ATP + CMP ⇌ ADP + CDP in the cytoplasm. Cytidylate Kinase (CMP) (EC 2.7.4.14, 2.7.4.25), encoded by CAL30_RS03840. Rhea 11603; KEGG R00512; MetaNetX MNXR97047.
- ATP + CDP ⇌ ADP + CTP in the cytoplasm. Nucleoside-Diphosphate Kinase (ATP:CDP) (EC 2.7.4.6), no gene assigned. Rhea 25240; KEGG R00570; MetaNetX MNXR101936.
- CTP + H2O → CMP + H+ + Diphosphate in the cytoplasm. Nucleoside triphosphate pyrophosphorylase (ctp) (EC 3.6.1.65, 3.6.1.8, 3.6.1.9), encoded by CAL30_RS00320.
- CTP + Reduced thioredoxin → dCTP + H2O + Oxidized thioredoxin in the cytoplasm. ribonucleoside-triphosphate reductase (CTP) (EC 1.17.4.2), encoded by CAL30_RS04800. KEGG R02022; MetaNetX MNXR104076.
- dCTP + H2O + H+ → dUTP + Ammonium in the cytoplasm. dCTP deaminase (EC 3.5.4.13), encoded by CAL30_RS00485. Rhea 22683; KEGG R02325; MetaNetX MNXR97201.
- dUTP + H2O → dUMP + H+ + Diphosphate in the cytoplasm. DUTP Diphosphatase (EC 3.6.1.-, 3.6.1.23, 3.6.1.9), encoded by CAL30_RS01615. Rhea 10251; KEGG R02100; MetaNetX MNXR97822.
- dUMP + H2O → Deoxyuridine + phosphate in the cytoplasm. 5-Nucleotidase (dUMP) (EC 3.1.3.5, 3.1.3.89), encoded by CAL30_RS03670 or CAL30_RS03670 or CAL30_RS04295 or CAL30_RS00030. Rhea 29358; KEGG R02102; MetaNetX MNXR102028.
- Deoxyuridine + phosphate ⇌ 2-Deoxy-D-ribose 1-phosphate + uracil in the cytoplasm. Deoxyuridine Phosphorylase (EC 2.4.2.1, 2.4.2.2, 2.4.2.3, 2.4.2.4), encoded by CAL30_RS05045 or CAL30_RS01600. Rhea 22827; KEGG R02484; MetaNetX MNXR97818.
- 2-deoxyadenosine + phosphate ⇌ 2-Deoxy-D-ribose 1-phosphate + Adenine in the cytoplasm. Purine-Nucleoside Phosphorylase (Deoxyadenosine) (EC 2.4.2.1), encoded by CAL30_RS05045. Rhea 27745; KEGG R02557; MetaNetX MNXR103344.
- Deoxyguanosine + phosphate ⇌ 2-Deoxy-D-ribose 1-phosphate + Guanine in the cytoplasm. Purine-Nucleoside Phosphorylase (Deoxyguanosine) (EC 2.4.2.1, 2.4.2.4), encoded by CAL30_RS05045. Rhea 27741; KEGG R01969; MetaNetX MNXR103346.
- Deoxyinosine + phosphate ⇌ 2-Deoxy-D-ribose 1-phosphate + Hypoxanthine in the cytoplasm. Purine-Nucleoside Phosphorylase (Deoxyinosine) (EC 2.4.2.1, 2.4.2.4), encoded by CAL30_RS05045. Rhea 27753; KEGG R02748; MetaNetX MNXR103348.
- Hypoxanthine + 5-Phospho-alpha-D-ribose 1-diphosphate → IMP + Diphosphate in the cytoplasm. Hypoxanthine Phosphoribosyltransferase (Hypoxanthine) (EC 2.4.2.8), encoded by CAL30_RS04305. Rhea 17976; KEGG R01132; MetaNetX MNXR100752.
- H2O + IMP → Inosine + phosphate in the cytoplasm. 5-Nucleotidase (IMP) (EC 3.1.3.5, 3.1.3.99), encoded by CAL30_RS03670 or CAL30_RS04295 or CAL30_RS00030. Rhea 27721; KEGG R01126; MetaNetX MNXR102030.
- Inosine + phosphate ⇌ Hypoxanthine + alpha-D-Ribose 1-phosphate in the cytoplasm. Purine-Nucleoside Phosphorylase (Inosine) (EC 2.4.2.1, 2.4.2.15), encoded by CAL30_RS05045. Rhea 27649; KEGG R01863; MetaNetX MNXR103347.
- Adenosine + phosphate ⇌ Adenine + alpha-D-Ribose 1-phosphate in the cytoplasm. Purine-Nucleoside Phosphorylase (Adenosine) (EC 2.4.2.1), encoded by CAL30_RS05045. Rhea 27645; KEGG R01561; MetaNetX MNXR103343.
- Adenine + H2O + H+ → Hypoxanthine + Ammonium in the cytoplasm. adenine deaminase (EC 3.5.4.2), encoded by CAL30_RS02450. Rhea 23691; KEGG R01244; MetaNetX MNXR95443.
- Adenine + 5-Phospho-alpha-D-ribose 1-diphosphate → AMP + Diphosphate in the cytoplasm. Adenine Phosphoribosyltransferase (EC 2.4.2.7, 2.4.2.8), encoded by CAL30_RS02465. Rhea 16612; KEGG R00190; MetaNetX MNXR95482.
- Guanosine + phosphate ⇌ Guanine + alpha-D-Ribose 1-phosphate in the cytoplasm. Purine-Nucleoside Phosphorylase (Guanosine) (EC 2.4.2.1, 2.4.2.15), encoded by CAL30_RS05045. Rhea 13236; KEGG R02147; MetaNetX MNXR103345.
- Guanine + 5-Phospho-alpha-D-ribose 1-diphosphate → GMP + Diphosphate in the cytoplasm. Guanine Phosphoribosyltransferase (EC 2.4.2.22, 2.4.2.7, 2.4.2.8), encoded by CAL30_RS04305. Rhea 25427; KEGG R01229; MetaNetX MNXR100409.
- ATP + GMP ⇌ ADP + GDP in the cytoplasm. Guanylate Kinase (GMP:ATP) (EC 2.7.4.8), encoded by CAL30_RS00635. Rhea 20783; KEGG R00332; MetaNetX MNXR100144.
- GMP + H2O → Guanosine + phosphate in the cytoplasm. 5-Nucleotidase (GMP) (EC 3.1.3.5), encoded by CAL30_RS03670 or CAL30_RS04295 or CAL30_RS00030. Rhea 27717; KEGG R01227; MetaNetX MNXR100381.
- phosphate + xanthosine ⇌ alpha-D-Ribose 1-phosphate + Xanthine in the cytoplasm. Purine-Nucleoside Phosphorylase (Xanthosine) (EC 2.4.2.-, 2.4.2.1), encoded by CAL30_RS05045. Rhea 27641; KEGG R02297; MetaNetX MNXR103349.
- phosphate + Uridine ⇌ alpha-D-Ribose 1-phosphate + uracil in the cytoplasm. Pyrimidine-Nucleoside Phosphorylase (Uracil) (EC 2.4.2.2, 2.4.2.3), encoded by CAL30_RS01600. Rhea 24391; KEGG R01876; MetaNetX MNXR103377.
- 5-Phospho-alpha-D-ribose 1-diphosphate + uracil → Diphosphate + UMP in the cytoplasm. uracil phosphoribosyltransferase (EC 2.4.2.9), encoded by CAL30_RS07455 and (CAL30_RS02200 or CAL30_RS07455). KEGG R00966; MetaNetX MNXR105142.
- H2O + UMP → phosphate + Uridine in the cytoplasm. 5-Nucleotidase (UMP) (EC 3.1.3.5), encoded by CAL30_RS03670 or CAL30_RS00030 or CAL30_RS04295. Rhea 29362; KEGG R00963; MetaNetX MNXR102032.
- ATP + Uridine → ADP + H+ + UMP in the cytoplasm. Uridine Kinase (ATP:Uridine) (EC 2.7.1.213, 2.7.1.48), encoded by CAL30_RS02195. KEGG R00964; MetaNetX MNXR105162.
- ATP + UMP ⇌ ADP + UDP in the cytoplasm. UMP Kinase (EC 2.7.4.14, 2.7.4.22, 2.7.4.4), encoded by CAL30_RS00055. KEGG R00158; MetaNetX MNXR105118.
- GTP + Uridine → GDP + H+ + UMP in the cytoplasm. uridine kinase (GTP:Uridine) (EC 2.7.1.48), encoded by CAL30_RS02195. KEGG R00968; MetaNetX MNXR105163.
- dUMP + 5,10-Methylenetetrahydrofolate → 7,8-Dihydrofolate + dTMP in the cytoplasm. Thymidylate Synthase (EC 2.1.1.45), encoded by CAL30_RS07405. KEGG R02101; MetaNetX MNXR104889.
- ATP + dTMP → ADP + dTDP in the cytoplasm. DTMP Kinase (EC 2.7.4.12, 2.7.4.13, 2.7.4.9), encoded by CAL30_RS06545. Rhea 13520; KEGG R02094; MetaNetX MNXR97804.
- ATP + dTDP ⇌ ADP + dTTP in the cytoplasm. Nucleoside-Diphosphate Kinase (ATP:dTDP) (EC 2.7.4.6), no gene assigned. Rhea 27685; KEGG R02093; MetaNetX MNXR101937.
- dTMP + H2O → phosphate + Thymidine in the cytoplasm. 5-Nucleotidase (dTMP) (EC 3.1.3.35, 3.1.3.5, 3.1.3.89), encoded by CAL30_RS03670 or CAL30_RS00030 or CAL30_RS04295. Rhea 11083; KEGG R01569; MetaNetX MNXR102035.
- ATP + dCMP ⇌ ADP + dCDP in the cytoplasm. Cytidylate Kinase (dCMP) (EC 2.7.4.13, 2.7.4.14, 2.7.4.25), encoded by CAL30_RS03840 or CAL30_RS03840. Rhea 25097; KEGG R01665; MetaNetX MNXR97053.
- ATP + dGMP ⇌ ADP + dGDP in the cytoplasm. Deoxyguanylate Kinase (dGMP:ATP) (EC 2.7.4.12, 2.7.4.13, 2.7.4.8), encoded by CAL30_RS00635. Rhea 12700; KEGG R02090; MetaNetX MNXR97320.
- ATP + UDP ⇌ ADP + UTP in the cytoplasm. Nucleoside-Diphosphate Kinase (ATP:UDP) (EC 2.7.4.6), no gene assigned. Rhea 25101; KEGG R00156; MetaNetX MNXR101935.
- Reduced thioredoxin + UTP → dUTP + H2O + Oxidized thioredoxin in the cytoplasm. ribonucleoside-triphosphate reductase (UTP) (EC 1.17.4.2), encoded by CAL30_RS04800. KEGG R02023; MetaNetX MNXR104079.
- ATP + H+ + Nicotinate D-ribonucleotide → Deamino-NAD+ + Diphosphate in the cytoplasm. Nicotinate-Nucleotide Adenylyltransferase (EC 2.7.7.1, 2.7.7.18), encoded by CAL30_RS01335. Rhea 22863; KEGG R03005; MetaNetX MNXR101978.
- H2O + Xanthosine 5-phosphate → phosphate + xanthosine in the cytoplasm. 5-Nucleotidase (XMP) (EC 3.1.3.5), encoded by CAL30_RS03670 or CAL30_RS00030 or CAL30_RS04295. Rhea 28533; KEGG R02719; MetaNetX MNXR102029.
- 2-deoxyinosine 5-phosphate(2-) + H2O → Deoxyinosine + phosphate in the cytoplasm. 5-Nucleotidase (DIMP), encoded by CAL30_RS04945. MetaNetX MNXR102031.
- dCMP + H2O → Deoxycytidine + phosphate in the cytoplasm. 5-Nucleotidase (dCMP) (EC 3.1.3.5, 3.1.3.89), encoded by CAL30_RS04945 or CAL30_RS03670 or CAL30_RS04295 or CAL30_RS00030. Rhea 29366; KEGG R01664; MetaNetX MNXR102033.
- CMP + H2O → Cytidine + phosphate in the cytoplasm. 5-Nucleotidase (CMP) (EC 3.1.3.5, 3.1.3.91), encoded by CAL30_RS03670 or CAL30_RS00030 or CAL30_RS04295. Rhea 29370; KEGG R00511; MetaNetX MNXR102034.
- ATP + Cytidine → ADP + CMP + H+ in the cytoplasm. ATPcytidine 5-Phosphotransferase (EC 2.7.1.213, 2.7.1.48), encoded by CAL30_RS02195. Rhea 24677; KEGG R00513; MetaNetX MNXR97041.
- Cytidine + GTP → CMP + GDP + H+ in the cytoplasm. cytidine kinase (GTP) (EC 2.7.1.213, 2.7.1.48), encoded by CAL30_RS02195. Rhea 28165; KEGG R00517; MetaNetX MNXR97042.
- dAMP(2-) + H2O → 2-deoxyadenosine + phosphate in the cytoplasm. 5-Nucleotidase (dAMP) (EC 3.1.3.5, 3.1.3.89), encoded by CAL30_RS03670 or CAL30_RS04295 or CAL30_RS00030. Rhea 29374; KEGG R02088; MetaNetX MNXR102036.
- 2-deoxyadenosine + H2O + H+ → Deoxyinosine + Ammonium in the cytoplasm. Deoxyadenosine Deaminase (EC 3.5.4.4), encoded by CAL30_RS02460. Rhea 28193; KEGG R02556; MetaNetX MNXR97076.
- AMP + H2O → Adenosine + phosphate in the cytoplasm. 5-Nucleotidase (AMP) (EC 3.1.3.5), encoded by CAL30_RS03670 or CAL30_RS04295 or CAL30_RS00030. Rhea 29378; KEGG R00183; MetaNetX MNXR102037.
- Adenosine + H2O + H+ → Inosine + Ammonium in the cytoplasm. Adenosine Deaminase (EC 3.5.4.4), encoded by CAL30_RS02460. Rhea 24411; KEGG R01560; MetaNetX MNXR95432.
- dGMP + H2O → Deoxyguanosine + phosphate in the cytoplasm. 5-Nucleotidase (dGMP) (EC 3.1.3.5, 3.1.3.89), encoded by CAL30_RS04945 or CAL30_RS03670 or CAL30_RS04295 or CAL30_RS00030. Rhea 29382; KEGG R01968; MetaNetX MNXR102038.
- GTP + H2O → GDP + H+ + phosphate in the cytoplasm. nucleoside-triphosphatase (GTP) (EC 3.6.1.15, 3.6.1.5, 3.6.5.1), encoded by CAL30_RS01425.
- ATP + H2O → AMP + H+ + Diphosphate in the cytoplasm. Nucleoside triphosphate pyrophosphorylase (atp) (EC 3.6.1.8, 3.6.1.9), encoded by CAL30_RS00320.
- GDP + Reduced thioredoxin → dGDP + H2O + Oxidized thioredoxin in the cytoplasm. Ribonucleoside-Diphosphate Reductase (GDP) (EC 1.17.4.1), encoded by CAL30_RS05895. KEGG R02019; MetaNetX MNXR104062.
- ATP + Reduced thioredoxin → dATP + H2O + Oxidized thioredoxin in the cytoplasm. ribonucleoside-triphosphate reductase (ATP) (EC 1.17.4.2), encoded by CAL30_RS04800. KEGG R02014; MetaNetX MNXR104070.
- GTP + Reduced thioredoxin → dGTP + H2O + Oxidized thioredoxin in the cytoplasm. ribonucleoside-triphosphate reductase (GTP) (EC 1.17.4.2), encoded by CAL30_RS04800. KEGG R02020; MetaNetX MNXR104073.
- dGTP + H2O → Deoxyguanosine + triphosphate(5-) in the cytoplasm. Nucleoside triphosphate tripolyhydrolase (EC 3.1.5.1), encoded by CAL30_RS02015. MetaNetX MNXR69563.